Latilactobacillus_sakei_ELA214064_testmultiplegenomes (TheMEMOLab/SalmonMicrobialGenomeAtlas_SMGA): Pyruvate metabolism
Organism: Latilactobacillus sakei
7 reactions and 8 genes.
The model file names no subsystems; reactions are grouped by the subsystem or pathway that their identifiers have in BiGG, VMH, KEGG or MetaCyc, so a group may be only a fragment of its pathway.

- NAD+ + L-Malate → Pyruvate + CO2 + NADH in the cytosol. S malate NAD plus oxidoreductase decarboxylating (EC 1.1.1.38, 1.1.1.39), encoded by Latilactobacillus_sakei_ELA214064__testmultiplegenomes.RAST.CDS.1996.
- ATP + Phosphate + Pyruvate → 2 H+ + Diphosphate + AMP + Phosphoenolpyruvate in the cytosol. ATP pyruvate phosphate phosphotransferase (EC 2.7.9.1), encoded by Latilactobacillus_sakei_ELA214064__testmultiplegenomes.RAST.CDS.470.
- H+ + Phosphate + O2 + Pyruvate → Hydrogen peroxide + CO2 + Acetyl phosphate in the cytosol. Pyruvate oxygen 2 oxidoreductase phosphorylating (EC 1.2.3.3), encoded by Latilactobacillus_sakei_ELA214064__testmultiplegenomes.RAST.CDS.426 or Latilactobacillus_sakei_ELA214064__testmultiplegenomes.RAST.CDS.1431.
- H2O + Acetyl phosphate → H+ + Phosphate + Acetate in the cytosol. Acetyl phosphate phosphohydrolase (EC 3.6.1.7), encoded by Latilactobacillus_sakei_ELA214064__testmultiplegenomes.RAST.CDS.239.
- Pyruvate + CoA → Acetyl-CoA + Formate in the cytosol. Acetyl CoA formate C acetyltransferase (EC 2.3.1.54), encoded by Latilactobacillus_sakei_ELA214064__testmultiplegenomes.RAST.CDS.644.
- NAD+ + D-Lactate ⇌ H+ + Pyruvate + NADH in the cytosol. Lactate NAD plus oxidoreductase (EC 1.1.1.28), encoded by Latilactobacillus_sakei_ELA214064__testmultiplegenomes.RAST.CDS.378.
- H+ + Oxaloacetate → Pyruvate + CO2 in the cytosol. oxaloacetate carboxy lyase pyruvate forming (EC 1.1.1.38, 1.1.1.40, 4.1.1.112), encoded by Latilactobacillus_sakei_ELA214064__testmultiplegenomes.RAST.CDS.1797.